Path2Models BMID000000140543: Cysteine and methionine metabolism
Organism: Methanobrevibacter smithii (strain PS / ATCC 35061 / DSM 861)
27 reactions and 39 genes.
The model assigns no subsystems; reactions are grouped by the KEGG pathway of their KEGG reaction, so a group may be only a fragment of its pathway. Arrows are two-way because the pipeline did not curate directions.

- ATP + L-aspartate(1-) ⇌ 4-phosphonato-L-aspartic acid(2-) + ADP in the intracellular. ATP:L-aspartate 4-phosphotransferase (EC 2.7.2.4), encoded by MSM_RS04150 [Msm_0832] or MetaCyc_GHWZ_615_MONOMER or MetaCyc_GHWZ_848_MONOMER.
- H(+) + 4-phosphonato-L-aspartic acid(2-) + NADPH ⇌ L-aspartate 4-semialdehyde + NADP(+) + phosphate in the intracellular. L-Aspartate-4-semialdehyde:NADP+ oxidoreductase (phosphorylating) (EC 1.2.1.11), encoded by asd [Msm_0829] or MetaCyc_GHWZ_845_MONOMER.
- H(+) + NADH(2-) + L-aspartate 4-semialdehyde ⇌ L-homoserine zwitterion + NAD(+) in the intracellular. L-Homoserine:NAD+ oxidoreductase (EC 1.1.1.3), encoded by MSM_RS00755 [Msm_0154].
- H(+) + L-aspartate 4-semialdehyde + NADPH ⇌ L-homoserine zwitterion + NADP(+) in the intracellular. L-homoserine:NADP+ oxidoreductase (EC 1.1.1.3), encoded by MSM_RS00755 [Msm_0154] or MetaCyc_GHWZ_155_MONOMER.
- CoA + O-acetyl-L-homoserine zwitterion ⇌ acetyl-CoA(4-) + L-homoserine zwitterion in the intracellular. Acetyl-CoA:L-homoserine O-acetyltransferase (EC 2.3.1.31), encoded by metX [Msm_0175] or MSM_RS02450 [Msm_0496] or MetaCyc_GHWZ_502_MONOMER or MetaCyc_GHWZ_176_MONOMER.
- CoA + O-acetyl-L-serine zwitterion ⇌ acetyl-CoA(4-) + L-serine in the intracellular. acetyl-CoA:L-serine O-acetyltransferase (EC 2.3.1.30), encoded by cysE [Msm_0270] or MetaCyc_GHWZ_272_MONOMER.
- H(+) + 3-sulfonatopyruvate(2-) + NADPH ⇌ NADP(+) + (R)-3-sulfolactate in the intracellular. (R)-2-hydroxyacid:NADP+ oxidoreductase (EC 1.1.1.-, 1.1.1.272, 1.1.1.338), encoded by comC [Msm_1040].
- H(+) + NADH(2-) + 3-sulfonatopyruvate(2-) ⇌ (R)-3-sulfolactate + NAD(+) in the intracellular. (R)-2-hydroxyacid:NAD+ oxidoreductase (EC 1.1.1.-, 1.1.1.272, 1.1.1.337), encoded by comC [Msm_1040] or MetaCyc_GHWZ_1065_MONOMER.
- S-methyl-5-thio-alpha-D-ribose 1-phosphate(2-) ⇌ S-methyl-5-thio-D-ribulose 1-phosphate(2-) in the intracellular. 5-Methylthio-5-deoxy-D-ribose-1-phosphate ketol-isomerase (EC 5.3.1.23), encoded by mtnA [Msm_0804].
- adenine + S-methyl-5-thio-alpha-D-ribose 1-phosphate(2-) ⇌ 5'-S-methyl-5'-thioadenosine + phosphate in the intracellular. S-methyl-5'-thioadenosine:phosphate S-methyl-5-thio-alpha-D-ribosyl-transferase (EC 2.4.2.28), encoded by mtnP [Msm_0665] or MetaCyc_GHWZ_678_MONOMER.
- 2-oxoglutarate + L-cysteate(1-) ⇌ 3-sulfonatopyruvate(2-) + L-glutamate in the intracellular. L-cysteate:2-oxoglutarate aminotransferase (EC 2.6.1.1), encoded by MSM_RS03930 [Msm_0788] or MetaCyc_GHWZ_690_MONOMER or MetaCyc_GHWZ_1551_MONOMER or MetaCyc_GHWZ_621_MONOMER or MetaCyc_GHWZ_802_MONOMER or MetaCyc_GHWZ_1493_MONOMER.
- 2-oxoglutarate + 3-sulfino-L-alanine ⇌ 3-sulfinyl-pyruvate + L-glutamate in the intracellular. 3-sulfino-L-alanine:2-oxoglutarate aminotransferase (EC 2.6.1.-, 2.6.1.1), encoded by MSM_RS03930 [Msm_0788].
- 2-oxoglutarate + L-cysteine zwitterion ⇌ 3-mercaptopyruvate + L-glutamate in the intracellular. L-Cysteine:2-oxoglutarate aminotransferase (EC 2.6.1.1, 2.6.1.3), encoded by MSM_RS03930 [Msm_0788].
- 2-oxoglutarate + L-cysteine zwitterion ⇌ 3-mercaptopyruvate + glutamate(1-) in the intracellular. L-cysteine:2-oxoglutarate aminotransferase (EC 2.6.1.1), encoded by MSM_RS03930 [Msm_0788].
- homocysteine zwitterion + 5-methyltetrahydropteroyltri-L-glutamate(4-) ⇌ tetrahydropteroyltri-L-glutamate(4-) + L-methionine zwitterion in the intracellular. 5-Methyltetrahydropteroyltri-L-glutamate:L-homocysteine S-methyltransferase (EC 2.1.1.14), encoded by MSM_RS00490 [Msm_0102] or MetaCyc_GHWZ_102_MONOMER.
- H2O + ATP + L-methionine zwitterion ⇌ diphosphate(3-) + S-adenosyl-L-methionine + phosphate in the intracellular. ATP:L-methionine S-adenosyltransferase (EC 2.5.1.6), encoded by MSM_RS06760 [Msm_1340] or MetaCyc_GHWZ_1376_MONOMER.
- H(+) + a DNA 5-methylcytosine + S-adenosyl-L-homocysteine ⇌ DNA-Cytosines + S-adenosyl-L-methionine in the intracellular. S-Adenosyl-L-methionine:DNA (cytosine-5-)-methyltransferase (EC 2.1.1.37), encoded by MSM_RS02630 [Msm_0531] or MetaCyc_GHWZ_537_MONOMER.
- H(+) + S-adenosyl-L-homocysteine + L-methionine zwitterion ⇌ homocysteine zwitterion + S-adenosyl-L-methionine in the intracellular. S-Adenosyl-L-methionine:L-homocysteine S-methyltransferase (EC 2.1.1.-, 2.1.1.10), encoded by MSM_RS00490 [Msm_0102].
- S-adenosyl-L-homocysteine + H2O ⇌ homocysteine zwitterion + adenosine in the intracellular. S-Adenosyl-L-homocysteine hydrolase (EC 3.3.1.1), encoded by MSM_RS03625 [Msm_0727] or MetaCyc_GHWZ_740_MONOMER.
- O-acetyl-L-homoserine zwitterion + hydrogen sulfide ⇌ homocysteine zwitterion + acetate in the intracellular. O-acetyl-L-homoserine:hydrogen sulfide S-(3-amino-3-carboxypropyl)transferase (EC 2.5.1.49, 4.2.99.10, 4.2.99.8), encoded by MSM_RS00845 [Msm_0174] or MSM_RS01290 [Msm_0265] or MetaCyc_GHWZ_175_MONOMER or MetaCyc_GHWZ_266_MONOMER.
- acetate + L-cysteine zwitterion ⇌ O-acetyl-L-serine zwitterion + hydrogen sulfide in the intracellular. O3-acetyl-L-serine:hydrogen-sulfide 2-amino-2-carboxyethyltransferase (EC 2.5.1.47, 2.5.1.49, 2.5.1.65, 4.2.99.8), encoded by cysK [Msm_0271] or MetaCyc_GHWZ_273_MONOMER.
- H(+) + S-sulfo-L-cysteine + acetate ⇌ trioxidosulfanidosulfate(1-) + O-acetyl-L-serine zwitterion in the intracellular. O3-Acetyl-L-serine acetate-lyase (adding hydrogen sulfide) (EC 2.5.1.47, 2.5.1.48), encoded by MetaCyc_GHWZ_273_MONOMER.
- H(+) + thioredoxin + trioxidosulfanidosulfate(1-) + O-acetyl-L-homoserine zwitterion ⇌ homocysteine zwitterion + thioredoxin disulfide + acetate + HSO(3)(-) in the intracellular. O-acetyl-L-homoserine acetate-lyase (L-homocysteine forming) (EC 2.5.1.49), encoded by MSM_RS00845 [Msm_0174] or MSM_RS01290 [Msm_0265].
- L-methionine zwitterion + (6S)-5,6,7,8-tetrahydrofolate ⇌ homocysteine zwitterion + 5-methyltetrahydrofolate(2-) in the intracellular. 5-Methyltetrahydrofolate:L-homocysteine S-methyltransferase (EC 2.1.1.13, 2.1.1.14), encoded by MSM_RS00490 [Msm_0102] or MetaCyc_GHWZ_522_MONOMER.
- homocysteine zwitterion + betaine ⇌ N,N-dimethylglycine zwitterion + L-methionine zwitterion in the intracellular. Trimethylaminoacetate:L-homosysteine S-methyltransferase (EC 2.1.1.5), encoded by MSM_RS00490 [Msm_0102].
- homocysteine zwitterion + (S)-4,5-dihydroxypentane-2,3-dione ⇌ S-(5-deoxy-D-ribos-5-yl)-L-homocysteine zwitterion in the intracellular. S-(5-deoxy-D-ribos-5-yl)-L-homocysteine homocysteine-lyase [(4S)-4,5-dihydroxypentan-2,3-dione-forming] (EC 4.4.1.21), no gene assigned.
- adenine + S-(5-deoxy-D-ribos-5-yl)-L-homocysteine zwitterion ⇌ S-adenosyl-L-homocysteine + H2O in the intracellular. S-Adenosyl-L-homocysteine homocysteinylribohydrolase (EC 3.2.2.9), no gene assigned.